A KEGG organism pathway
Organism: Leptolyngbya sp. BL0902 (Prokaryotes > Bacteria > Cyanobacteriota > Leptolyngbya)
Projected from a reference pathway through KEGG orthologs, so not all of it need apply to this organism.
Only part of this genome's gene assignments is listed here.

[Reactions]
L-Glutamate <=> Ammonia + 2-Oxoglutarate. L-Glutamate + NADP+ + H2O <=> 2-Oxoglutarate + Ammonia + NADPH + H+ (R00248, EC 1.4.1.4). Catalysed by glutamate dehydrogenase (NADP+): GFS31_01860.
L-Glutamine => Ammonia + L-Glutamate. L-Glutamine + H2O <=> L-Glutamate + Ammonia (R00256, EC 3.5.1.2, 6.3.5.5). Catalysed by glutaminase: GFS31_28020; carbamoyl-phosphate synthase large subunit: GFS31_18110.
L-Glutamine => Carbamoyl phosphate. 2 ATP + L-Glutamine + HCO3- + H2O <=> 2 ADP + Orthophosphate + L-Glutamate + Carbamoyl phosphate (R00575, EC 6.3.5.5). Catalysed by carbamoyl-phosphate synthase large subunit: GFS31_18110.
L-Aspartate <=> Oxaloacetate. L-Aspartate + 2-Oxoglutarate <=> Oxaloacetate + L-Glutamate (R00355, EC 2.6.1.1). Catalysed by aspartate aminotransferase: GFS31_32380.

Name of this pathway: Alanine, aspartate and glutamate metabolism - Leptolyngbya sp. BL0902
KEGG pathway lepb00250
Class: Metabolism > Amino acid metabolism
